SRR9220096.asm1 (Gibbons-Lab/2021_microbiome_course_data): PHAs Metabolism
Organism: an organism or community that the file does not name
23 reactions and 1 gene.
The model file names no subsystems; reactions are grouped by the subsystem or pathway that their identifiers have in BiGG, VMH, KEGG or MetaCyc, so a group may be only a fragment of its pathway.

reaction | equation | compartment | EC | gene rule | PMID
3 Hydroxyacyl ACPCoA Transacylase | (R)-3-Hydroxyoctanoyl-[acyl-carrier protein] + CoA <-> Acyl carrier protein + (R)-Hydroxyoctanoyl-CoA | cytosol | - | - | -
3R  3 Hydroxyacyl CoANADP oxidoreductase | 3-Oxooctanoyl-CoA + H+ + NADPH <-> (R)-Hydroxyoctanoyl-CoA + NADP+ | cytosol | 1.1.1.36 | k141_58_9 | -
R 3 Hydroxyacid Acyl CoA Synthetase  C101 | 3 Hydroxy 4Z decenic acid + ATP + CoA -> 3 Hydroxy 4Z decenoyl CoA + AMP + Diphosphate | cytosol | - | - | -
3 hydroxyacyl Coa dehydratase   R  3 hydroxy  4Z  decenyl CoA | 3 Hydroxy 4Z decenoyl CoA <-> 2 trans 4 cis decadienoyl CoA + H2O | cytosol | - | - | -
3R  3 Hydroxyacyl CoANADP oxidoreductase | 3-Oxodecanoyl-CoA + H+ + NADPH <-> (R)-Hydroxydecanoyl-CoA + NADP+ | cytosol | 1.1.1.36 | k141_58_9 | -
R  Hydroxyacyl CoANADP oxidoreductase | 3-Oxododecanoyl-CoA + H+ + NADPH <-> (R)-3-Hydroxydodecanoyl-CoA + NADP+ | cytosol | - | k141_58_9 | -
R  Hydroxyacyl CoANADP oxidoreductase | 3 oxo 5Z dodedecenyl CoA + H+ + NADPH <-> (R)-Hydroxydodecanoyl-5-en-CoA + NADP+ | cytosol | - | k141_58_9 | -
R  Hydroxyacyl CoANADP oxidoreductase | 3 oxo 6Z dodedecenyl CoA + H+ + NADPH <-> 3 hydroxy 6Z dodedecenyl CoA + NADP+ | cytosol | - | k141_58_9 | -
3R  3 Hydroxyacyl CoANADP oxidoreductase | 3-Oxotetradecanoyl-CoA + H+ + NADPH <-> (R)-3-hydroxytetradecanoyl-coa + NADP+ | cytosol | 1.1.1.36 | k141_58_9 | -
R  Hydroxyacyl CoANADP oxidoreductase | 3 oxo 5Z tetradecenyl CoA + H+ + NADPH <-> 3 hydroxy 5Z tetradecenyl CoA + NADP+ | cytosol | - | k141_58_9 | -
R  Hydroxyacyl CoANADP oxidoreductase | 3 oxo 7Z tetradecenyl CoA + H+ + NADPH <-> (R)-3-hydroxy-cis-myristol-7-eoyl-CoA + NADP+ | cytosol | - | k141_58_9 | -
R  Hydroxyacyl CoANADP oxidoreductase | 3 oxo 5Z 8Z tetradec dienyl CoA + H+ + NADPH <-> 3 hydroxy 5Z 8Z tetradecedienyl CoA + NADP+ | cytosol | - | k141_58_9 | -
3R  3 Hydroxyacyl CoANADP oxidoreductase | 3-Oxohexanoyl-CoA + H+ + NADPH <-> (R)-Hydroxyhexanoyl-CoA + NADP+ | cytosol | 1.1.1.36 | k141_58_9 | -
3R  3 Hydroxyacyl CoANADP oxidoreductase | 3 oxoheptanoyl CoA + H+ + NADPH <-> 3 Hydroxyheptanoyl CoA + NADP+ | cytosol | - | k141_58_9 | -
3R  3 Hydroxyacyl CoANADP oxidoreductase | 3 Oxononanoyl CoA + H+ + NADPH <-> 3 Hydroxynonanoyl CoA + NADP+ | cytosol | - | k141_58_9 | -
R  Hydroxyacyl CoANADP oxidoreductase | 3 Oxophenyldecanoyl CoA + H+ + NADPH <-> 3 Hydroxyphenyldecanoyl CoA + NADP+ | cytosol | - | k141_58_9 | -
R  Hydroxyacyl CoANADP oxidoreductase | 3 Oxophenylbutanoyl CoA + H+ + NADPH <-> 3 Hydroxyphenylbutanoyl CoA + NADP+ | cytosol | - | k141_58_9 | -
R  Hydroxyacyl CoANADP oxidoreductase | 3 Oxophenylpentanoyl CoA + H+ + NADPH <-> 3 Hydroxyphenylpentanoyl CoA + NADP+ | cytosol | - | k141_58_9 | -
R  Hydroxyacyl CoANADP oxidoreductase | 3 Oxophenylhexanoyl CoA + H+ + NADPH <-> 3 Hydroxyphenylhexanoyl CoA + NADP+ | cytosol | - | k141_58_9 | -
R  Hydroxyacyl CoANADP oxidoreductase | 3 Oxophenylheptanoyl CoA + H+ + NADPH <-> 3 Hydroxyphenylheptanoyl CoA + NADP+ | cytosol | - | k141_58_9 | -
R  Hydroxyacyl CoANADP oxidoreductase | 3 Oxophenyloctanoyl CoA + H+ + NADPH <-> 3 Hydroxyphenyloctanoyl CoA + NADP+ | cytosol | - | k141_58_9 | -
R  Hydroxyacyl CoANADP oxidoreductase | 3 Oxophenylnonanoyl CoA + H+ + NADPH <-> 3 Hydroxyphenylnonanoyl CoA + NADP+ | cytosol | - | k141_58_9 | -
R  Hydroxyacyl CoANADP oxidoreductase | 3 Oxo 6 acetylthiohexanoyl CoA + H+ + NADPH <-> 3 Hydroxy 6 acetylthiohexanoyl CoA + NADP+ | cytosol | - | k141_58_9 | -